3-methylbutanol biosynthesis (engineered) in an organism or community that the file does not name
Subsystem of filtered-Reactions.tbl (DriesClose/Validation-PaRMMoSaHN), a genome-scale metabolic model of an organism or community that the file does not name. It holds 24 reactions and 9 genes.

reaction | equation | compartment | EC | gene rule | PMID
Ethanol:NAD+ oxidoreductase | NAD + Ethanol <-> H+ + NADH + Acetaldehyde | cytosol | 1.1.1.1 | EGBHEG_22150 or EGBHEG_23635 | -
(2R,3S)-3-methylmalate:NAD+ oxidoreductase | NAD + D-erythro-3-Methylmalate -> CO2 + NADH + 2-Oxobutyrate | cytosol | 1.1.1.85 | EGBHEG_23940 | -
Glycerol:NAD+ oxidoreductase | NAD + Glycerol <-> H+ + NADH + D-Glyceraldehyde | cytosol | 1.1.1.1 | EGBHEG_13255 or EGBHEG_22150 or EGBHEG_23635 | -
acetyl-CoA:3-methyl-2-oxobutanoate C-acetyltransferase (thioester-hydrolysing, carboxymethyl-forming) | H2O + Acetyl-CoA + 3-Methyl-2-oxobutanoate -> H+ + CoA + 2-Isopropylmalate | cytosol | 2.3.3.13, 4.1.3.12 | EGBHEG_02085 | -
2-Isopropylmalate hydro-lyase | 2-Isopropylmalate <-> H2O + 2-Isopropylmaleate | cytosol | 4.2.1.33 | EGBHEG_22805 or EGBHEG_23950 | -
3-Isopropylmalate hydro-lyase | 3-Isopropylmalate <-> H2O + 2-Isopropylmaleate | cytosol | 4.2.1.33 | EGBHEG_22805 or EGBHEG_23950 | -
3-isopropylmalate dehydratase | 2-Isopropylmalate <-> 3-Isopropylmalate | cytosol | 4.2.1.33 | EGBHEG_22805 or EGBHEG_23950 | -
3-Isopropylmalate:NAD+ oxidoreductase | NAD + 3-Isopropylmalate <-> H+ + NADH + 2-isopropyl-3-oxosuccinate | cytosol | 1.1.1.85 | EGBHEG_23940 | -
3-isopropylmalate dehydrogenase | NAD + 3-Isopropylmalate -> CO2 + NADH + 4MOP | cytosol | 1.1.1.85 | EGBHEG_23940 | -
Retinol:NAD+ oxidoreductase | NAD + Retinol <-> H+ + NADH + Retinal | cytosol | 1.1.1.1 | EGBHEG_22150 or EGBHEG_23635 | -
Propane-1,3-diol:NAD+ 1-oxidoreductase | H+ + NADH + Propanal <-> NAD + Optal | cytosol | 1.1.1.1 | EGBHEG_00960 or EGBHEG_12345 or EGBHEG_22150 or EGBHEG_23635 | -
Phenylethylalcohol:NAD+ oxidoreductase | NAD + 2-phenylethanol <-> H+ + NADH + alpha-Tolualdehyde | cytosol | 1.1.1.1 | EGBHEG_22150 or EGBHEG_23635 | -
4-Hydroxyphenylethanol:NAD+ oxidoreductase | NAD + Tyrosol <-> H+ + NADH + 4-Hydroxyphenylacetaldehyde | cytosol | 1.1.1.1 | EGBHEG_22150 or EGBHEG_23635 | -
rxn03282 | NAD + 5beta-Cholestane-3alpha,7alpha,26-triol <-> H+ + NADH + 3alpha,7alpha-Dihydroxy-5beta-cholestan-26-al | cytosol | 1.1.1.1 | EGBHEG_22150 or EGBHEG_23635 | -
3,4-Dihydroxyphenylethyleneglycol:NAD+ oxidoreductase | NAD + 3,4-Dihydroxyphenylethyleneglycol <-> H+ + NADH + 3,4-Dihydroxymandelaldehyde | cytosol | 1.1.1.1 | EGBHEG_22150 or EGBHEG_23635 | -
3-Methylbutanol:NAD(P) oxidoreductase | NAD + Isoamyl alcohol <-> H+ + NADH + 3-Methylbutanal | cytosol | 1.1.1.1 | EGBHEG_22150 or EGBHEG_23635 | -
1-hydroxymethylnaphthalene:NAD+ oxidoreductase | NAD + 1-Naphthalenemethanol <-> H+ + NADH + 1-Naphthaldehyde | cytosol | 1.1.1.1 | EGBHEG_22150 or EGBHEG_23635 | -
(2-naphthyl)methanol:NAD+ oxidoreductase | NAD + (2-Naphthyl)methanol <-> H+ + NADH + 2-Naphthaldehyde | cytosol | 1.1.1.1 | EGBHEG_22150 or EGBHEG_23635 | -
Trichloroethanol:NAD+ oxidoreductase | H+ + NADH + Chloral hydrate -> H2O + NAD + Trichloroethanol | cytosol | 1.1.1.1 | EGBHEG_22150 or EGBHEG_23635 | -
alcophosphamide:NAD+ oxidoreductase | H+ + NADH + Aldophosphamide <-> NAD + Alcophosphamide | cytosol | 1.1.1.1 | EGBHEG_22150 or EGBHEG_23635 | -
2-phenyl-1,3-propanediol monocarbamate:NAD+ oxidoreductase | NAD + 2-Phenyl-1,3-propanediol monocarbamate <-> H+ + NADH + 3-Carbamoyl-2-phenylpropionaldehyde | cytosol | 1.1.1.1 | EGBHEG_22150 or EGBHEG_23635 | -
4-hydroxy-5-phenyltetrahydro-1,3-oxazin-2-one:NAD+ oxidoreductase | NAD + 4-Hydroxy-5-phenyltetrahydro-1,3-oxazin-2-one <-> H+ + NADH + 5-Phenyl-1,3-oxazinane-2,4-dione | cytosol | 1.1.1.1 | EGBHEG_22150 or EGBHEG_23635 | -
trans-3-Chloro-2-propene-1-ol:NAD+ oxidoreductase | NAD + trans-3-Chloro-2-propene-1-ol <-> H+ + NADH + 3-Chloroallyl aldehyde | cytosol | 1.1.1.1 | EGBHEG_22150 or EGBHEG_23635 | -
cis-3-Chloro-2-propene-1-ol:NAD+ oxidoreductase | NAD + cis-3-Chloro-2-propene-1-ol <-> H+ + NADH + cis-3-Chloroallyl aldehyde | cytosol | 1.1.1.1 | EGBHEG_22150 or EGBHEG_23635 | -